A KEGG organism pathway
Organism: Mesorhizobium sp. WSM4904 (Prokaryotes > Bacteria > Alphaproteobacteria > Mesorhizobium)
Genes are placed on KEGG's reference pathway by orthology. The organism may not use every step.
Only part of this genome's gene assignments is listed here.

Reaction sequence 1:
(1) Choline => Betaine aldehyde. Choline + Acceptor <=> Betaine aldehyde + Reduced acceptor (R01025, EC 1.1.99.1). Catalysed by choline dehydrogenase: betA (QAZ47_27325).
(2) Betaine aldehyde => Betaine. Betaine aldehyde + NAD+ + H2O <=> Betaine + NADH + 2 H+ (R02565, EC 1.2.1.8). Catalysed by betaine-aldehyde dehydrogenase: betB (QAZ47_27330). Alternatively: Betaine aldehyde + NADP+ + H2O <=> Betaine + NADPH + 2 H+ (R02566, EC 1.2.1.8). Catalysed by betaine-aldehyde dehydrogenase: betB.

Reaction sequence 2 (genes listed for only part of it):
(1) L-Methionine => S-Adenosyl-L-methionine. Orthophosphate + Diphosphate + S-Adenosyl-L-methionine <=> ATP + L-Methionine + H2O (R00177, EC 2.5.1.6). Catalysed by S-adenosylmethionine synthetase: metK (QAZ47_00150), metK (QAZ47_07070).
(2) S-Adenosyl-L-methionine => S-Adenosyl-L-homocysteine. Reaction R04858.
(3) S-Adenosyl-L-homocysteine => L-Homocysteine. S-Adenosyl-L-homocysteine + H2O <=> Adenosine + L-Homocysteine (R00192, EC 3.13.2.1). Catalysed by adenosylhomocysteinase: ahcY (QAZ47_02775).
(4) L-Serine + L-Homocysteine => L-Cystathionine. Reaction R01290.

Further reactions:
  Tetrahydrofolate <=> 5,10-Methylenetetrahydrofolate. 5,10-Methylenetetrahydrofolate + Glycine + H2O <=> Tetrahydrofolate + L-Serine (R00945, EC 2.1.2.1). Catalysed by glycine hydroxymethyltransferase: glyA (QAZ47_07065), glyA (QAZ47_22250).
  Tetrahydrofolate <=> 5,10-Methylenetetrahydrofolate. [Protein]-S8-aminomethyldihydrolipoyllysine + Tetrahydrofolate <=> Dihydrolipoylprotein + 5,10-Methylenetetrahydrofolate + Ammonia (R04125, EC 2.1.2.10). Catalysed by glycine cleavage system T protein (aminomethyltransferase): gcvT (QAZ47_18635).
  5,10-Methenyltetrahydrofolate => Folinic acid. Folinic acid <=> 5,10-Methenyltetrahydrofolate + H2O (R02300, EC 2.1.2.10). Catalysed by glycine cleavage system T protein (aminomethyltransferase): gcvT.
  5,10-Methenyltetrahydrofolate => Tetrahydrofolate. 5'-Phosphoribosylglycinamide + 5,10-Methenyltetrahydrofolate + H2O <=> 5'-Phosphoribosyl-N-formylglycinamide + Tetrahydrofolate (R04326, EC 2.1.2.2). Catalysed by phosphoribosylglycinamide formyltransferase 1: purN (QAZ47_25740).
  10-Formyltetrahydrofolate <=> Tetrahydrofolate. 10-Formyltetrahydrofolate + 5'-Phosphoribosylglycinamide <=> Tetrahydrofolate + 5'-Phosphoribosyl-N-formylglycinamide (R04325, EC 2.1.2.2). Catalysed by phosphoribosylglycinamide formyltransferase 1: purN.
  10-Formyltetrahydrofolate <=> Tetrahydrofolate. 10-Formyltetrahydrofolate + 1-(5'-Phosphoribosyl)-5-amino-4-imidazolecarboxamide <=> Tetrahydrofolate + 1-(5'-Phosphoribosyl)-5-formamido-4-imidazolecarboxamide (R04560, EC 2.1.2.3). Catalysed by phosphoribosylaminoimidazolecarboxamide formyltransferase / IMP cyclohydrolase: purH (QAZ47_05390).

Other genes on the map:
  gcvP (QAZ47_18625): glycine cleavage system P protein (glycine dehydrogenase) [K00281; EC 1.4.4.2]
  lpdA (QAZ47_04160): dihydrolipoyl dehydrogenase [K00382; EC 1.8.1.4]
  lpdA (QAZ47_04745): dihydrolipoyl dehydrogenase [K00382; EC 1.8.1.4]
  lpdA (QAZ47_21245): dihydrolipoyl dehydrogenase [K00382; EC 1.8.1.4]
  gcvH (QAZ47_18630): glycine cleavage system H protein [K02437]

Name of this pathway: One carbon pool by folate - Mesorhizobium sp. WSM4904
KEGG pathway mews00670
Class: Metabolism > Metabolism of cofactors and vitamins

Modules complete in this genome:
  Betaine biosynthesis, choline => betaine (M00555)
  Glycine cleavage system (M00621)
